One subsystem of 1120926.3 (emmamglass/ProbioticsAndWomensHealth), a genome-scale metabolic model of Acinetobacter gerneri DSM 14967 = CIP 107464 = MTCC 9824: 9 reactions and 19 genes.
The model file names no subsystems; reactions are grouped by the subsystem or pathway that their identifiers have in BiGG, VMH, KEGG or MetaCyc, so a group may be only a fragment of its pathway.
Identifiers like fva:FV113G1_32030 are KEGG genes, often of other species, which seem to stand in for this genome's matching genes.

1. Reduced Ferredoxin:Acetylene Oxidoreductase (Atp-Hydrolysing), EC 1.18.6.1
   Ethyne + H2O + ATP + H+ + Reducedferredoxin ⇌ Ethylene + ADP + Phosphate + Oxidizedferredoxin  (cytosol)
   Genes: fva:FV113G1_32030 or tjr:TherJR_0688

2. cis-1,3-Dichloropropene chlorohydrolase, EC 3.8.1.5
   cis-1,3-Dichloropropene + H2O ⇌ H+ + Cl- + cis-3-Chloro-2-propene-1-ol  (cytosol)
   Genes: dia:Dtpsy_1592

3. 1,2-Dichloroethane halidohydrolase, EC 3.8.1.5
   Dutch liquid + H2O ⇌ 2-Chloroethanol + H+ + Cl-  (cytosol)
   Genes: dia:Dtpsy_1592

4. trans-1,3-Dichloropropene chlorohydrolase, EC 3.8.1.5
   trans-1,3-Dichloropropene + H2O ⇌ trans-3-Chloro-2-propene-1-ol + H+ + Cl-  (cytosol)
   Genes: dia:Dtpsy_1592

5. 2-Chloroethanol:Cytochrome C Oxidoreductase, EC 1.1.2.8
   2-Chloroethanol + Pyrroloquinoline-quinone → 2-Chloroethanal + PQQH2  (cytosol)
   Genes: metp:C1M51_00245

6. Chloroacetaldehyde:NAD+ oxidoreductase, EC 1.2.1.-, 1.2.1.3
   2-Chloroethanal + H2O + NAD ⇌ Chloroacetic acid + NADH + 2 H+  (cytosol)
   Genes: bxe:Bxe_A0172 or alc:OTEC02_08735 or rop:ROP_pROB01-04030

7. cis-3-Chloro-2-propene-1-ol:NAD+ oxidoreductase, EC 1.1.1.1
   cis-3-Chloro-2-propene-1-ol + NAD ⇌ cis-3-Chloroallyl aldehyde + NADH + H+  (cytosol)
   Genes: bcb:BCB4264_A3507 or bpe:BP0777 or acb:A1S_2702 or hya:HY04AAS1_1631 or pca:Pcar_2506 or reh:H16_B1699 or acv:AMD27_07185 or agu:AS4_21320 or rsm:CMR15_mp10243 or reh:H16_B0517 or awu:BEN71_11890

8. rxn06890, EC 1.2.1.3
   H2O + cis-3-Chloroallyl aldehyde → cis-3-Chloroacrylic acid + 3 H+  (cytosol)
   Genes: bxe:Bxe_A0172 or alc:OTEC02_08735 or rop:ROP_pROB01-04030

9. ethylene oxide hydrolase, EC 3.3.2.10
   1,2-Ethanediol → Ethylene oxide + H2O  (cytosol)
   Genes: sch:Sphch_3450

Genes: fva:FV113G1_32030, tjr:TherJR_0688, bcb:BCB4264_A3507, bpe:BP0777, acb:A1S_2702, hya:HY04AAS1_1631, pca:Pcar_2506, reh:H16_B1699, acv:AMD27_07185, agu:AS4_21320, rsm:CMR15_mp10243, reh:H16_B0517, awu:BEN71_11890, bxe:Bxe_A0172, alc:OTEC02_08735, rop:ROP_pROB01-04030, metp:C1M51_00245, dia:Dtpsy_1592, sch:Sphch_3450

Subsystem: Chloroalkane and chloroalkene degradation